KBase model GCF_002215215.1: Thiamine metabolism
Organism: Granulosicoccus antarcticus IMCC3135
7 reactions and 5 genes.
The model file names no subsystems; reactions are grouped by the subsystem or pathway that their identifiers have in BiGG, VMH, KEGG or MetaCyc, so a group may be only a fragment of its pathway.

- ATP + Toxopyrimidine ⇌ ADP + H+ + 4-Amino-5-phosphomethyl-2-methylpyrimidine in the cytosol. ATP:4-amino-5-hydroxymethyl-2-methylpyrimidine 5-phosphotransferase (EC 2.7.1.49), encoded by IMCC3135_RS19575. KEGG R03471.
- ATP + H+ + 4-Amino-5-phosphomethyl-2-methylpyrimidine ⇌ ADP + 4-Amino-2-methyl-5-diphosphomethylpyrimidine in the cytosol. ATP:4-amino-2-methyl-5-phosphomethylpyrimidine phosphotransferase (EC 2.7.4.7), encoded by IMCC3135_RS19575. KEGG R04509.
- 4-Methyl-5--2-phosphoethyl-thiazole + 4-Amino-2-methyl-5-diphosphomethylpyrimidine ⇌ PPi + Thiamine phosphate in the cytosol. 2-methyl-4-amino-5-hydroxymethylpyrimidine-diphosphate:4-methyl-5-(2-phosphoethyl)-thiazole 2-methyl-4-aminopyridine-5-methenyltransferase (EC 2.5.1.3), encoded by IMCC3135_RS19615. KEGG R03223.
- ATP + H+ + Thiamine phosphate → ADP + TPP in the cytosol. ATP:thiamin-phosphate phosphotransferase (EC 2.7.4.16), no gene assigned. KEGG R00617.
- ATP + Thiamin ⇌ AMP + TPP + H+ in the cytosol. ATP:thiamine diphosphotransferase (EC 2.7.6.2), encoded by IMCC3135_RS31805. KEGG R00619.
- Glycine → 3 H+ + Iminoglycine in the cytosol. glycine oxidase (EC 1.4.3.19), encoded by IMCC3135_RS19600. KEGG R07463.
- Pyruvate + H+ + Glyceraldehyde3-phosphate → CO2 + 1-deoxy-D-xylulose5-phosphate in the cytosol. 1-Deoxy-D-xylulose-5-phosphate pyruvate-lyase (carboxylating) (EC 2.2.1.7), encoded by IMCC3135_RS29745. KEGG R05636.